One subsystem of 1196163.3 (emmamglass/PATHGENN), a genome-scale metabolic model of Listeria monocytogenes serotype 1/2b str. 10-0810: 17 reactions and 22 genes.
The model file names no subsystems; reactions are grouped by the subsystem or pathway that their identifiers have in BiGG, VMH, KEGG or MetaCyc, so a group may be only a fragment of its pathway.
Identifiers like has:Halsa_0295 are KEGG genes, often of other species, which seem to stand in for this genome's matching genes.

reaction | equation | compartment | EC | gene rule | PMID
2,5-Dihydroxypyridine:Oxygen 5,6-Oxidoreductase | 2,5-Dihydroxypyridine + O2 => N-Formyl maleamic acid + H+ | cytosol | 1.13.11.9 | has:Halsa_0295 | -
Rxnbwi-19.X | ATP + NAD <=> NADP + ADP + H+ | cytosol | 2.7.1.23 | lmoz:LM1816_13182 or lmo:lmo1586 | -
NAD diphosphatase | H2O + NAD => AMP + 2 H+ + Nicotinamide ribonucleotide | cytosol | 3.6.1.22, 3.6.1.9 | acra:BSY15_422 | -
Nicotinamide-D-ribonucleotide amidohydrolase | Nicotinamide ribonucleotide + H2O <=> Nicotinate ribonucleotide + NH3 | cytosol | 3.5.1.42 | lmf:LMOf2365_1416 | -
Atp:Nicotinamide-Nucleotide Adenylyltransferase, Nucleus | ATP + Nicotinate ribonucleotide => PPi + Deamido-NAD | cytosol | 2.7.7.1, 2.7.7.18 | lbw:C3V36_10360 or smf:Smon_0517 or lmc:Lm4b_01498 or mul:MUL_3692 | -
Nad(+) Synthetase | Deamido-NAD + ATP + NH3 => NAD + PPi + AMP + 2 H+ | cytosol | 6.3.1.5, 6.3.5.1 | ble:BleG1_2142 or lmn:LM5578_1176 | -
Deamino-NAD+ nucleotidohydrolase | H2O + Deamido-NAD <=> AMP + 2 H+ + Nicotinate ribonucleotide | cytosol | 3.6.1.22, 3.6.1.9 | acra:BSY15_422 | -
Nicotinate Phosphoribosyltransferase | PPi + Nicotinate ribonucleotide <=> PRPP + Niacin | cytosol | 2.4.2.11 | aaxa:NCTC10138_01451 or lmo:lmo1092 | -
Nicotinate D-ribonucleoside:orthophosphate ribosyltransferase | Nicotinate D-ribonucleoside + Phosphate <=> Niacin + H+ + Ribose 1-phosphate | cytosol | 2.4.2.1 | lmo:lmo1856 or lmf:LMOf2365_1983 | -
Nicotinamidase | H2O + Nicotinamide <=> NH3 + Niacin | cytosol | 3.5.1.19, 3.5.1.4 | lmf:LMOf2365_2544 | -
N-Ribosylnicotinamide:orthophosphate ribosyltransferase | N-Ribosylnicotinamide + Phosphate <=> Nicotinamide + H+ + Ribose 1-phosphate | cytosol | 2.4.2.1 | lmo:lmo1856 or lmf:LMOf2365_1983 | -
Nicotinate D-ribonucleotide phosphohydrolase | H2O + Nicotinate ribonucleotide => Phosphate + Nicotinate D-ribonucleoside | cytosol | 3.1.3.5 | lmf:LMOf2365_0148 or bck:BCO26_2186 or tco:Theco_1499 | -
Atp:Nicotinamide-Nucleotide Adenylyltransferase, Nucleus | ATP + Nicotinamide ribonucleotide <=> NAD + PPi | cytosol | 2.7.7.1, 2.7.7.18 | lbw:C3V36_10360 or smf:Smon_0517 or lmc:Lm4b_01498 or mul:MUL_3692 | -
Nicotinamide ribonucleotide phosphohydrolase | H2O + Nicotinamide ribonucleotide <=> Phosphate + N-Ribosylnicotinamide | cytosol | 3.1.3.5 | lmf:LMOf2365_0148 or bck:BCO26_2186 or tco:Theco_1499 | -
ATP:N-ribosylnicotinamide 5'-phosphotransferase | ATP + N-Ribosylnicotinamide <=> ADP + H+ + Nicotinamide ribonucleotide | cytosol | 2.7.1.22 | smf:Smon_0517 | -
L-Aspartate Oxidase | O2 + L-Aspartate => H2O2 + Iminoaspartate | cytosol | 1.4.3.16 | lmc:Lm4b_02035 | -
Quinolinate Synthase | Iminoaspartate + Glycerone-phosphate => Quinolinate + 2 H2O + Phosphate + H+ | cytosol | 2.5.1.72 | saga:M5M_19155 or lmf:LMOf2365_2050 | -

Genes: lmf:LMOf2365_1416, ble:BleG1_2142, lmn:LM5578_1176, has:Halsa_0295, saga:M5M_19155, lmf:LMOf2365_2050, lmo:lmo1856, lmf:LMOf2365_1983, lmoz:LM1816_13182, lmo:lmo1586, lmf:LMOf2365_2544, lbw:C3V36_10360, smf:Smon_0517, lmc:Lm4b_01498, mul:MUL_3692, aaxa:NCTC10138_01451, lmo:lmo1092, lmf:LMOf2365_0148, bck:BCO26_2186, tco:Theco_1499, acra:BSY15_422, lmc:Lm4b_02035

Subsystem: Nicotinate and nicotinamide metabolism